Tyrosine metabolism in an organism or community that the file does not name
Subsystem of Flavobacterium_sp_S21_bc17_testmultiplegenomes (TheMEMOLab/SalmonMicrobialGenomeAtlas_SMGA), a genome-scale metabolic model of an organism or community that the file does not name. It holds 4 reactions and 5 genes.
The model file names no subsystems; reactions are grouped by the subsystem or pathway that their identifiers have in BiGG, VMH, KEGG or MetaCyc, so a group may be only a fragment of its pathway.

1. L tyrosine carboxy lyase tyramine forming (R_rxn00529), EC 4.1.1.25, 4.1.1.28
   H+ + L-Tyrosine => CO2 + Tyramine  (cytosol)
   Genes: Flavobacterium_sp._S21_bc17__testmultiplegenomes.RAST.CDS.282 or Flavobacterium_sp._S21_bc17__testmultiplegenomes.RAST.CDS.283

2. 4 fumarylacetoacetate fumarylhydrolase (R_rxn00993), EC 3.7.1.2
   H+ + Acetoacetate + Fumarate <=> H2O + 4 Fumarylacetoacetate  (cytosol)
   Genes: Flavobacterium_sp._S21_bc17__testmultiplegenomes.RAST.CDS.1222 or Flavobacterium_sp._S21_bc17__testmultiplegenomes.RAST.CDS.2764

3. 3 4 Dihydroxy L phenylalanine carboxy lyase (R_rxn01499), EC 4.1.1.25, 4.1.1.28
   H+ + 3,4-Dihydroxy-L-phenylalanine => CO2 + Dopamine  (cytosol)
   Genes: Flavobacterium_sp._S21_bc17__testmultiplegenomes.RAST.CDS.283 or Flavobacterium_sp._S21_bc17__testmultiplegenomes.RAST.CDS.282

4. Homogentisate oxygen 1 2 oxidoreductase decyclizing (R_rxn01825), EC 1.13.11.5
   O2 + Homogentisate => H+ + 4 Maleylacetoacetate  (cytosol)
   Genes: Flavobacterium_sp._S21_bc17__testmultiplegenomes.RAST.CDS.3546